One subsystem of Path2Models BMID000000141442, a genome-scale metabolic model of Mycobacterium vanbaalenii (strain DSM 7251 / PYR-1): 1 reaction and 2 genes.
The model assigns no subsystems; reactions are grouped by the KEGG pathway of their KEGG reaction, so a group may be only a fragment of its pathway. Arrows are two-way because the pipeline did not curate directions.

1. Penicillin hydrolase, EC 3.5.2.6
   H2O + penicillin <-> penicilloic acid  (intracellular)
   Genes: Mvan_2352 or Mvan_5353

Subsystem: Penicillin and cephalosporin biosynthesis